One subsystem of AGORA2 Bacillus pumilus ATCC 7061, a genome-scale metabolic model of Bacillus pumilus ATCC 7061, version 2.01: 17 reactions and 19 genes.

- L-aspartate + H2O + O2 -> Hydrogen peroxide + Ammonium + Oxaloacetate in the cytosol. L-aspartate oxidase (EC 1.4.3.16), encoded by g.2139.peg.2665.
- L-aspartate + O2 -> Hydrogen peroxide + H+ + Iminoaspartate in the cytosol. L-aspartate oxidase (EC 1.4.3.16), encoded by 536229.4.3131.peg.
- Dihydroxyacetone phosphate + Iminoaspartate -> 2 H2O + phosphate + quinolinate(2-) in the cytosol. quinolinate synthase (EC 4.1.99.-), encoded by 536229.4.3129.peg.
- 2 H+ + 5-Phospho-alpha-D-ribose 1-diphosphate + quinolinate(2-) -> CO2 + Nicotinate D-ribonucleotide + Diphosphate in the cytosol. Nicotinate-Nucleotide Diphosphorylase (Carboxylating) (EC 2.4.2.19), encoded by 536229.4.3130.peg.
- ATP + H+ + Nicotinate D-ribonucleotide -> Deamino-NAD+ + Diphosphate in the cytosol. Nicotinate-Nucleotide Adenylyltransferase (EC 2.7.7.1, 2.7.7.18), encoded by 536229.4.3683.peg.
- ATP + Deamino-NAD+ + Ammonium -> AMP + H+ + NAD+ + Diphosphate in the cytosol. NAD synthase (nh3) (EC 6.3.1.5, 6.3.5.1), encoded by 536229.4.3336.peg.
- 5,6-Dimethylbenzimidazole + Nicotinate D-ribonucleotide -> N1-(5-Phospho-alpha-D-ribosyl)-5,6-dimethylbenzimidazole + H+ + Nicotinate in the cytosol. Nicotinate-nucleotide dimethylbenzimidazole phosphoribosyltransferase (EC 2.4.2.21), no gene assigned.
- H+ + Nicotinate + 5-Phospho-alpha-D-ribose 1-diphosphate -> Nicotinate D-ribonucleotide + Diphosphate in the cytosol. NAPRTase (EC 2.4.2.11), encoded by g.2139.peg.784.
- H2O + Nicotinate D-ribonucleotide -> Nicotinate D-ribonucleoside + phosphate in the cytosol. Nicotinate D-Ribonucleotide Phosphohydrolase (EC 3.1.3.-, 3.1.3.5), encoded by g.2139.peg.3362 or g.2139.peg.915.
- H+ + Nicotinate + alpha-D-Ribose 1-phosphate <-> Nicotinate D-ribonucleoside + phosphate in the cytosol. nucleotide phosphatase (EC 2.4.2.1), encoded by g.2139.peg.1665 or g.2139.peg.2990 or g.2139.peg.2913.
- L-aspartate + FMN -> Reduced FMN + H+ + Iminoaspartate in the cytosol. L-aspartate oxidase (EC 1.4.3.16), encoded by 536229.4.peg.3131.
- ATP + NAD+ -> ADP + H+ + NADP+ in the cytosol. NAD Kinase (EC 2.7.1.23), encoded by g.2139.peg.2754 or g.2139.peg.3213.
- dTTP + NAD+ -> dTDP + H+ + NADP+ in the cytosol. NAD kinase (dTTP) (EC 2.7.1.23), encoded by g.2139.peg.3213 or g.2139.peg.2754.
- ATP + H+ + NMN -> NAD+ + Diphosphate in the cytosol. nicotinamide-nucleotide adenylyltransferase (EC 2.7.7.1, 2.7.7.18), encoded by g.2139.peg.2213.
- ADP + H+ + NMN -> ATP + N-Ribosylnicotinamide in the cytosol. NMN phosphatase (EC 3.1.3.2), encoded by g.2139.peg.1658.
- phosphate + N-Ribosylnicotinamide <-> H+ + Nicotinamide + alpha-D-Ribose 1-phosphate in the cytosol. Purine-Nucleoside Phosphorylase (EC 2.4.2.-, 2.4.2.1), encoded by (g.2139.peg.2913 or g.2139.peg.2990 or g.2139.peg.1665) or g.2139.peg.1665.
- H2O + Nicotinamide -> Nicotinate + Ammonium in the cytosol. nicotinamidase (EC 3.5.1.19), encoded by g.2139.peg.190 or g.2139.peg.3165.

Genes: g.2139.peg.2665, 536229.4.3131.peg, 536229.4.peg.3131, g.2139.peg.2754, g.2139.peg.3213, 536229.4.3336.peg, g.2139.peg.784, g.2139.peg.2213, g.2139.peg.1658, g.2139.peg.190, g.2139.peg.3165, 536229.4.3683.peg, 536229.4.3130.peg, g.2139.peg.1665, g.2139.peg.2990, g.2139.peg.2913, g.2139.peg.3362, g.2139.peg.915, 536229.4.3129.peg

Subsystem: NAD metabolism